# Metabolic pathways - Bacillus thuringiensis serovar chinensis CT-43 (part 8 of 8)
KEGG pathway btc01100
Organism: Bacillus thuringiensis serovar chinensis CT-43 (Prokaryotes > Bacteria > Bacilli > Bacillus)
Derived from the reference map by orthology, which does not show that the pathway is active here.

Further reactions
* D-Ornithine <=> 5-Amino-2-oxopentanoic acid. D-Ornithine + 2-Oxo acid <=> 5-Amino-2-oxopentanoic acid + D-Amino acid (R02459, EC 2.6.1.21). Catalysed by D-alanine transaminase: dat1, dat2.
* Cys-Gly <=> Glycine + L-Cysteine. Cys-Gly + H2O <=> L-Cysteine + Glycine (R00899, EC 3.4.11.1, 3.4.13.-). Catalysed by leucyl aminopeptidase: pepA (CT43_CH4928); dipeptidase D: pepD (CT43_CH2399).
* R-S-Cysteinylglycine <=> S-Substituted L-cysteine. R-S-Cysteinylglycine + H2O <=> S-Substituted L-cysteine + Glycine (R04951, EC 3.4.11.1, 3.4.13.-). Catalysed by leucyl aminopeptidase: pepA; dipeptidase D: pepD.
* Glutathione disulfide <=> Glutathione. Hydrogen peroxide + 2 Glutathione <=> Glutathione disulfide + 2 H2O (R00274, EC 1.11.1.9). Catalysed by glutathione peroxidase: bsaA (CT43_CH2063).
* L-Fuculose 1-phosphate <=> Glycerone phosphate. L-Fuculose 1-phosphate <=> Glycerone phosphate + (S)-Lactaldehyde (R02262, EC 4.1.2.17). Catalysed by L-fuculose-phosphate aldolase: CT43_CH0325.
* L-Fucose <=> L-Fucono-1,5-lactone. L-Fucose + NAD+ <=> L-Fucono-1,5-lactone + NADH + H+ (R08926, EC 1.1.1.122). Catalysed by D-threo-aldose 1-dehydrogenase: CT43_CH3343.
* Nitroalkane <=> Nitrite. Ethylnitronate + Oxygen + Reduced FMN <=> Acetaldehyde + Nitrite + FMN + H2O (R00025, EC 1.13.12.16). Catalysed by nitronate monooxygenase: CT43_CH1297.
* Peptide <=> L-Proline. Peptide + H2O <=> L-Proline + Peptide (R00135, EC 3.4.11.5). Catalysed by proline iminopeptidase: CT43_CH1735, CT43_CH2136, CT43_CH4689.
* L-Asparagine <=> L-Aspartate. ATP + L-Aspartate + Ammonia <=> AMP + Diphosphate + L-Asparagine (R00483, EC 6.3.1.1). Catalysed by aspartate--ammonia ligase: asnA (CT43_CH1681).
* L-Asparagine <=> L-Aspartate. L-Asparagine + H2O <=> L-Aspartate + Ammonia (R00485, EC 3.5.1.1). Catalysed by L-asparaginase: ansA1 (CT43_CH1423).
* L-Asparagine <=> L-Aspartate. ATP + L-Aspartate + L-Glutamine + H2O <=> AMP + Diphosphate + L-Asparagine + L-Glutamate (R00578, EC 6.3.5.4). Catalysed by asparagine synthase (glutamine-hydrolysing): asnO1 (CT43_CH1089), asnO2 (CT43_CH1628), asnO3 (CT43_CH2169).
* ITP <=> IDP. ITP + H2O <=> IDP + Orthophosphate (R00719, EC 3.6.1.73). Catalysed by inosine/xanthosine triphosphatase: CT43_CH4718.
* ITP <=> IMP. ITP + H2O <=> IMP + Diphosphate (R00720, EC 3.6.1.66). Catalysed by XTP/dITP diphosphohydrolase: CT43_CH4512.
* ITP <=> IDP. ATP + IDP <=> ADP + ITP (R00722, EC 2.7.4.6). Catalysed by nucleoside-diphosphate kinase: ndk.
* Ethanol <=> Acetaldehyde. Ethanol + NAD+ <=> Acetaldehyde + NADH + H+ (R00754, EC 1.1.1.1). Catalysed by alcohol dehydrogenase: CT43_CH2516; acetaldehyde dehydrogenase / alcohol dehydrogenase: CT43_CH4388; alcohol dehydrogenase, propanol-preferring: CT43_CH2184.
* D-Ribose <=> D-Ribose 5-phosphate. ATP + D-Ribose <=> ADP + D-Ribose 5-phosphate (R01051, EC 2.7.1.15). Catalysed by ribokinase: rbsK (CT43_CH0589).
* ADP-ribose <=> D-Ribose 5-phosphate. ADP-ribose + H2O <=> AMP + D-Ribose 5-phosphate (R01054, EC 3.6.1.13, 3.6.1.-). Catalysed by ADP-ribose diphosphatase: CT43_CH4103.
* Butanal <=> Butanoyl-CoA. Butanal + CoA + NAD+ <=> Butanoyl-CoA + NADH + H+ (R01172, EC 1.2.1.10). Catalysed by acetaldehyde dehydrogenase / alcohol dehydrogenase: CT43_CH4388.
* Butanoylphosphate <=> Butanoyl-CoA. Butanoyl-CoA + Orthophosphate <=> CoA + Butanoylphosphate (R01174, EC 2.3.1.19). Catalysed by phosphate butyryltransferase: yqiS (CT43_CH4179).
* O-Acetyl-L-homoserine <=> L-Homocysteine. O-Acetyl-L-homoserine + Hydrogen sulfide <=> L-Homocysteine + Acetate (R01287, EC 2.5.1.49). Catalysed by O-acetylhomoserine (thiol)-lyase: CT43_CH5446.
* 2-Oxosuccinamate <=> Oxaloacetate. 2-Oxosuccinamate + H2O <=> Oxaloacetate + Ammonia (R00348, EC 3.5.1.3). Catalysed by omega-amidase: CT43_CH4040.
* Acyl-[acyl-carrier protein] <=> trans-2,3-Dehydroacyl-[acyl-carrier protein]. Acyl-[acyl-carrier protein] + NADP+ <=> trans-2,3-Dehydroacyl-[acyl-carrier protein] + NADPH + H+ (R01404, EC 1.3.1.10). Catalysed by enoyl-[acyl-carrier protein] reductase I: fabI.
* Cob(I)alamin <=> Cobamide coenzyme. ATP + Cob(I)alamin <=> Triphosphate + Cobamide coenzyme (R01492, EC 2.5.1.17). Catalysed by cob(I)alamin adenosyltransferase: CT43_CH1406.
* Deoxycytidine <=> dCMP. dCMP + H2O <=> Deoxycytidine + Orthophosphate (R01664, EC 3.1.3.5). Catalysed by 5'-nucleotidase: CT43_CH3632, CT43_CH4109; 5'-nucleotidase / UDP-sugar diphosphatase: CT43_CH3083.
* Deoxycytidine <=> dCMP. ATP + Deoxycytidine <=> ADP + dCMP (R01666, EC 2.7.1.74). Catalysed by deoxyadenosine/deoxycytidine kinase: CT43_CH0014.
* Butanoylphosphate <=> Butanoic acid. ATP + Butanoic acid <=> ADP + Butanoylphosphate (R01688, EC 2.7.2.7). Catalysed by butyrate kinase: buk (CT43_CH4177).
* Butanoic acid <=> Butanoyl-CoA. Butanoyl-CoA + Acetate <=> Butanoic acid + Acetyl-CoA (R01179, EC 2.8.3.8). Catalysed by acetate CoA/acetoacetate CoA-transferase alpha subunit: atoD; acetate CoA/acetoacetate CoA-transferase beta subunit: CT43_CH2213.
* (R)-S-Lactoylglutathione <=> (R)-Lactate. (R)-S-Lactoylglutathione + H2O <=> Glutathione + (R)-Lactate (R01736, EC 3.1.2.6). Catalysed by hydroxyacylglutathione hydrolase: CT43_CH4277.
* 2-Keto-D-gluconic acid <=> D-Gluconic acid. D-Gluconic acid + NADP+ <=> 2-Keto-D-gluconic acid + NADPH + H+ (R01739, EC 1.1.1.215). Catalysed by glyoxylate/hydroxypyruvate/2-ketogluconate reductase: CT43_CH4906.
* O-Acetyl-L-homoserine <=> L-Homoserine. Acetyl-CoA + L-Homoserine <=> CoA + O-Acetyl-L-homoserine (R01776, EC 2.3.1.31). Catalysed by homoserine O-acetyltransferase/O-succinyltransferase: CT43_CH4753; homoserine O-succinyltransferase/O-acetyltransferase: metA.
* O-Acetyl-L-homoserine <=> L-Homocysteine. O-Acetyl-L-homoserine + Thiosulfate + Thioredoxin + H+ <=> L-Homocysteine + Sulfite + Thioredoxin disulfide + Acetate (R02026). Catalysed by cystathionine gamma-synthase: metI; O-acetylhomoserine (thiol)-lyase: CT43_CH5446.
* Imidazole-4-acetaldehyde <=> Imidazole-4-acetate. Imidazole-4-acetaldehyde + NAD+ + H2O <=> Imidazole-4-acetate + NADH + H+ (R04065, EC 1.2.1.3). Catalysed by aldehyde dehydrogenase (NAD+): CT43_CH1215, CT43_CH2825, dhaS.
* N-Methylhistamine <=> Methylimidazole acetaldehyde. N-Methylhistamine + H2O + Oxygen <=> Methylimidazole acetaldehyde + Ammonia + Hydrogen peroxide (R04674, EC 1.4.3.4). Catalysed by monoamine oxidase: CT43_CH1876, CT43_CH1971.
* (S)-Lactaldehyde <=> Methylglyoxal. (S)-Lactaldehyde + NADP+ <=> Methylglyoxal + NADPH + H+ (R02260, EC 1.1.1.283). Catalysed by methylglyoxal/glyoxal reductase: CT43_CH0183, CT43_CH4106, CT43_CH5126.
* Nicotinamide-beta-riboside <=> Nicotinamide. Nicotinamide-beta-riboside + Orthophosphate <=> Nicotinamide + alpha-D-Ribose 1-phosphate (R02294, EC 2.4.2.1). Catalysed by purine-nucleoside phosphorylase: CT43_CH4094; purine-nucleoside phosphorylase: deoD.
* Nicotinamide-beta-riboside <=> Nicotinamide D-ribonucleotide. Nicotinamide D-ribonucleotide + H2O <=> Nicotinamide-beta-riboside + Orthophosphate (R02323, EC 3.1.3.5). Catalysed by 5'-nucleotidase: CT43_CH3632, CT43_CH4109; 5'-nucleotidase / UDP-sugar diphosphatase: CT43_CH3083.
* Nicotinamide D-ribonucleotide <=> NAD+. ATP + Nicotinamide D-ribonucleotide <=> Diphosphate + NAD+ (R00137, EC 2.7.7.18). Catalysed by nicotinate-nucleotide adenylyltransferase: nadD.
* Deoxycytidine <=> Deoxyuridine. Deoxycytidine + H2O <=> Deoxyuridine + Ammonia (R02485, EC 3.5.4.5). Catalysed by cytidine deaminase: cdd1, cdd2.
* Deoxyuridine <=> dUMP. ATP + Deoxyuridine <=> ADP + dUMP (R02099, EC 2.7.1.21). Catalysed by thymidine kinase: tdk.
* Deoxyuridine <=> dUMP. dUMP + H2O <=> Deoxyuridine + Orthophosphate (R02102, EC 3.1.3.5). Catalysed by 5'-nucleotidase: CT43_CH3632, CT43_CH4109; 5'-nucleotidase / UDP-sugar diphosphatase: CT43_CH3083.
* Deoxyuridine <=> Uracil. Deoxyuridine + Orthophosphate <=> Uracil + 2-Deoxy-D-ribose 1-phosphate (R02484, EC 2.4.2.2, 2.4.2.1). Catalysed by pyrimidine-nucleoside phosphorylase: pyn1, pyn2; purine-nucleoside phosphorylase: CT43_CH4094; purine-nucleoside phosphorylase: deoD.
* (R)-S-Lactoylglutathione <=> Methylglyoxal. (R)-S-Lactoylglutathione <=> Glutathione + Methylglyoxal (R02530, EC 4.4.1.5). Catalysed by lactoylglutathione lyase: CT43_CH2055, CT43_CH2995, CT43_CH3134, CT43_CH3265, CT43_CH5246.
* beta-D-Fructose 6-phosphate <=> alpha-D-Glucose 6-phosphate. alpha-D-Glucose 6-phosphate <=> beta-D-Fructose 6-phosphate (R02740, EC 5.3.1.9). Catalysed by glucose-6-phosphate isomerase: pgi.
* 2-Deoxy-D-ribose 1-phosphate <=> 2-Deoxy-D-ribose 5-phosphate (R02749, EC 5.4.2.7). Catalysed by phosphopentomutase: deoB.
* 2-Deoxy-D-ribose 5-phosphate <=> D-Glyceraldehyde 3-phosphate. 2-Deoxy-D-ribose 5-phosphate <=> D-Glyceraldehyde 3-phosphate + Acetaldehyde (R01066, EC 4.1.2.4). Catalysed by deoxyribose-phosphate aldolase: deoC (CT43_CH1756).
* 2-Deoxy-D-ribose 5-phosphate <=> Deoxyribose. 2-Deoxy-D-ribose 5-phosphate + ADP <=> Deoxyribose + ATP (R02750, EC 2.7.1.15). Catalysed by ribokinase: rbsK.
* 3-Oxoacyl-[acyl-carrier protein] <=> (3R)-3-Hydroxyacyl-[acyl-carrier protein]. (3R)-3-Hydroxyacyl-[acyl-carrier protein] + NADP+ <=> 3-Oxoacyl-[acyl-carrier protein] + NADPH + H+ (R02767, EC 1.1.1.100). Catalysed by 3-oxoacyl-[acyl-carrier protein] reductase: CT43_CH1710, CT43_CH3130, CT43_CH3251, fabG.
* (3R)-3-Hydroxyacyl-[acyl-carrier protein] <=> trans-2,3-Dehydroacyl-[acyl-carrier protein]. (3R)-3-Hydroxyacyl-[acyl-carrier protein] <=> trans-2,3-Dehydroacyl-[acyl-carrier protein] + H2O (R10208, EC 4.2.1.59). Catalysed by 3-hydroxyacyl-[acyl-carrier-protein] dehydratase: CT43_CH2893, fabZ.
* UDP-N-acetylmuramoyl-L-alanine <=> UDP-N-acetylmuramoyl-L-alanyl-D-glutamate. ATP + UDP-N-acetylmuramoyl-L-alanine + D-Glutamate <=> ADP + Orthophosphate + UDP-N-acetylmuramoyl-L-alanyl-D-glutamate (R02783, EC 6.3.2.9). Catalysed by UDP-N-acetylmuramoylalanine--D-glutamate ligase: murD (CT43_CH3913).
* UDP-N-acetylmuramoyl-L-alanyl-gamma-D-glutamyl-L-lysine <=> UDPMurNAc(oyl-L-Ala-D-gamma-Glu-L-Lys-D-Ala-D-Ala). ATP + UDP-N-acetylmuramoyl-L-alanyl-gamma-D-glutamyl-L-lysine + D-Alanyl-D-alanine <=> ADP + Orthophosphate + UDPMurNAc(oyl-L-Ala-D-gamma-Glu-L-Lys-D-Ala-D-Ala) (R04573, EC 6.3.2.10). Catalysed by UDP-N-acetylmuramoyl-tripeptide--D-alanyl-D-alanine ligase: murF.
* UDPMurNAc(oyl-L-Ala-D-gamma-Glu-L-Lys-D-Ala-D-Ala) <=> MurAc(oyl-L-Ala-D-gamma-Glu-L-Lys-D-Ala-D-Ala)-diphospho-undecaprenol. UDPMurNAc(oyl-L-Ala-D-gamma-Glu-L-Lys-D-Ala-D-Ala) + di-trans,poly-cis-Undecaprenyl phosphate <=> UMP + MurAc(oyl-L-Ala-D-gamma-Glu-L-Lys-D-Ala-D-Ala)-diphospho-undecaprenol (R05629, EC 2.7.8.13). Catalysed by phospho-N-acetylmuramoyl-pentapeptide-transferase: mraY.
* MurAc(oyl-L-Ala-D-gamma-Glu-L-Lys-D-Ala-D-Ala)-diphospho-undecaprenol <=> Undecaprenyl-diphospho-N-acetylmuramoyl-(N-acetylglucosamine)-L-alanyl-gamma-D-glutamyl-L-lysyl-D-alanyl-D-alanine. MurAc(oyl-L-Ala-D-gamma-Glu-L-Lys-D-Ala-D-Ala)-diphospho-undecaprenol + UDP-N-acetyl-alpha-D-glucosamine <=> Undecaprenyl-diphospho-N-acetylmuramoyl-(N-acetylglucosamine)-L-alanyl-gamma-D-glutamyl-L-lysyl-D-alanyl-D-alanine + UDP (R05662, EC 2.4.1.227). Catalysed by UDP-N-acetylglucosamine--N-acetylmuramyl-(pentapeptide) pyrophosphoryl-undecaprenol N-acetylglucosamine transferase: murG, murG2.
* XTP <=> Xanthosine 5'-phosphate. XTP + H2O <=> Xanthosine 5'-phosphate + Diphosphate (R02720, EC 3.6.1.66). Catalysed by XTP/dITP diphosphohydrolase: CT43_CH4512.
* 5-Hydroxyindoleacetaldehyde <=> Serotonin. Serotonin + H2O + Oxygen <=> 5-Hydroxyindoleacetaldehyde + Ammonia + Hydrogen peroxide (R02908, EC 1.4.3.4). Catalysed by monoamine oxidase: CT43_CH1876, CT43_CH1971.
* Pantetheine <=> Pantetheine 4'-phosphate. ATP + Pantetheine <=> ADP + Pantetheine 4'-phosphate (R02971, EC 2.7.1.33). Catalysed by type III pantothenate kinase: coaX; type II pantothenate kinase: coaA.
* 3-Mercaptolactate <=> Mercaptopyruvate. 3-Mercaptolactate + NAD+ <=> Mercaptopyruvate + NADH + H+ (R03104, EC 1.1.1.27). Catalysed by L-lactate dehydrogenase: ldh.
* UDP-N-acetylmuramoyl-L-alanine <=> UDP-N-acetylmuramate. ATP + UDP-N-acetylmuramate + L-Alanine <=> ADP + Orthophosphate + UDP-N-acetylmuramoyl-L-alanine (R03193, EC 6.3.2.8). Catalysed by UDP-N-acetylmuramate--alanine ligase: murC (CT43_CH4710).
* O-Acetyl-L-homoserine <=> L-Cystathionine. O-Acetyl-L-homoserine + L-Cysteine <=> L-Cystathionine + Acetate (R03217, EC 2.5.1.48). Catalysed by cystathionine gamma-synthase: metI.
* 4-Trimethylammoniobutanal <=> 4-Trimethylammoniobutanoate. 4-Trimethylammoniobutanal + NAD+ + H2O <=> 4-Trimethylammoniobutanoate + NADH + H+ (R03283, EC 1.2.1.3). Catalysed by aldehyde dehydrogenase (NAD+): CT43_CH1215, CT43_CH2825, dhaS.
* 3-Hydroxyphenylacetate <=> 3,4-Dihydroxyphenylacetate. 3-Hydroxyphenylacetate + Oxygen + NADH + H+ <=> 3,4-Dihydroxyphenylacetate + NAD+ + H2O (R03299, EC 1.14.14.9). Catalysed by 4-hydroxyphenylacetate 3-monooxygenase: CT43_CH2513.
* 2-Carboxy-2,5-dihydro-5-oxofuran-2-acetate <=> 2-Oxo-2,3-dihydrofuran-5-acetate. 2-Carboxy-2,5-dihydro-5-oxofuran-2-acetate <=> 2-Oxo-2,3-dihydrofuran-5-acetate + CO2 (R03470, EC 4.1.1.44). Catalysed by 4-carboxymuconolactone decarboxylase: CT43_CH1887.
* 2',3'-Cyclic AMP <=> 3'-AMP. 2',3'-Cyclic AMP + H2O <=> 3'-AMP (R03537, EC 3.1.4.16). Catalysed by 2',3'-cyclic-nucleotide 2'-phosphodiesterase / 3'-nucleotidase: CT43_CH2721, CT43_CH3634, cpdB (CT43_CH4130); 2',3'-cyclic-nucleotide 2'-phosphodiesterase: CT43_CH3720.
* 3'-AMP <=> Adenosine. 3'-AMP + H2O <=> Adenosine + Orthophosphate (R01562, EC 3.1.3.6). Catalysed by 2',3'-cyclic-nucleotide 2'-phosphodiesterase / 3'-nucleotidase: CT43_CH2721, CT43_CH3634, cpdB.
* 2',3'-Cyclic UMP <=> 3'-UMP. 2',3'-Cyclic UMP + H2O <=> 3'-UMP (R03538, EC 3.1.4.16). Catalysed by 2',3'-cyclic-nucleotide 2'-phosphodiesterase / 3'-nucleotidase: CT43_CH2721, CT43_CH3634, cpdB; 2',3'-cyclic-nucleotide 2'-phosphodiesterase: CT43_CH3720.
* 3'-UMP <=> Uridine. 3'-UMP + H2O <=> Uridine + Orthophosphate (R01877, EC 3.1.3.6). Catalysed by 2',3'-cyclic-nucleotide 2'-phosphodiesterase / 3'-nucleotidase: CT43_CH2721, CT43_CH3634, cpdB.
* Carbamate <=> Carbamoyl phosphate. ATP + Carbamate <=> ADP + Carbamoyl phosphate (R01395, EC 2.7.2.2, 6.3.5.5). Catalysed by carbamate kinase: arcC; carbamoyl-phosphate synthase large subunit: carB; carbamoyl-phosphate synthase small subunit: CT43_CH3888.
* D-Allose 6-phosphate <=> D-Allulose 6-phosphate (R09030, EC 5.3.1.6). Catalysed by ribose 5-phosphate isomerase B: CT43_CH5358.
* L-Selenocysteine <=> L-Alanine + Hydrogen selenide. L-Selenocysteine + Reduced acceptor <=> Hydrogen selenide + L-Alanine + Acceptor (R03599, EC 4.4.1.16). Catalysed by cysteine desulfurase / selenocysteine lyase: sufS (CT43_CH5039).
* Selenophosphoric acid <=> L-Selenocysteinyl-tRNA(Sec). L-Seryl-tRNA(Sec) + Selenophosphoric acid <=> L-Selenocysteinyl-tRNA(Sec) + Orthophosphate (R08219, EC 2.9.1.1). Catalysed by L-seryl-tRNA(Ser) seleniumtransferase: CT43_CH4871.
* Aminoacetone <=> Methylglyoxal. Aminoacetone + H2O + Oxygen <=> Methylglyoxal + Ammonia + Hydrogen peroxide (R02529, EC 1.4.3.4). Catalysed by monoamine oxidase: CT43_CH1876, CT43_CH1971.
* Phylloquinone <=> Phylloquinol. Phylloquinone + NADH + H+ <=> Phylloquinol + NAD+ (R03816, EC 1.6.5.2). Catalysed by NAD(P)H dehydrogenase (quinone): CT43_CH3222, CT43_CH5017.
* Glutaminyl-tRNA <=> L-Glutamyl-tRNA(Gln). Glutaminyl-tRNA + L-Glutamate + Orthophosphate + ADP <=> L-Glutamyl-tRNA(Gln) + L-Glutamine + ATP + H2O (R03905, EC 6.3.5.7). Catalysed by aspartyl-tRNA(Asn)/glutamyl-tRNA(Gln) amidotransferase subunit A: gatA (CT43_CH0296); aspartyl-tRNA(Asn)/glutamyl-tRNA(Gln) amidotransferase subunit B: gatB (CT43_CH0297); aspartyl-tRNA(Asn)/glutamyl-tRNA(Gln) amidotransferase subunit C: gatC (CT43_CH0295).
* L-Glutamyl-tRNA(Gln) <=> L-Glutamate. ATP + L-Glutamate + tRNA(Gln) <=> AMP + Diphosphate + L-Glutamyl-tRNA(Gln) (R03651, EC 6.1.1.24). Catalysed by nondiscriminating glutamyl-tRNA synthetase: gltX.
* 2',3'-Cyclic CMP <=> 3'-CMP. 2',3'-Cyclic CMP + H2O <=> 3'-CMP (R03929, EC 3.1.4.16). Catalysed by 2',3'-cyclic-nucleotide 2'-phosphodiesterase / 3'-nucleotidase: CT43_CH2721, CT43_CH3634, cpdB; 2',3'-cyclic-nucleotide 2'-phosphodiesterase: CT43_CH3720.
* 3'-CMP <=> Cytidine. 3'-CMP + H2O <=> Cytidine + Orthophosphate (R02370, EC 3.1.3.6). Catalysed by 2',3'-cyclic-nucleotide 2'-phosphodiesterase / 3'-nucleotidase: CT43_CH2721, CT43_CH3634, cpdB.
* 2-Aminoethylphosphonate <=> Phosphonoacetaldehyde. 2-Aminoethylphosphonate + Pyruvate <=> Phosphonoacetaldehyde + L-Alanine (R04152, EC 2.6.1.37). Catalysed by 2-aminoethylphosphonate-pyruvate transaminase: CT43_CH1257.
* 2-Methylbut-2-enoyl-CoA <=> (S)-2-Methylbutanoyl-CoA. (S)-2-Methylbutanoyl-CoA + Acceptor <=> 2-Methylbut-2-enoyl-CoA + Reduced acceptor (R03172, EC 1.3.8.1). Catalysed by butyryl-CoA dehydrogenase: CT43_CH5381.
* O-1-Alk-1-enyl-2-acyl-sn-glycero-3-phosphoethanolamine <=> 1-Alkenyl-2-acylglycerol. O-1-Alk-1-enyl-2-acyl-sn-glycero-3-phosphoethanolamine + H2O <=> 1-Alkenyl-2-acylglycerol + Ethanolamine phosphate (R07381, EC 3.1.4.3). Catalysed by phospholipase C: plC.
* 5-Hydroxyindoleacetaldehyde <=> 5-Hydroxyindoleacetate. 5-Hydroxyindoleacetaldehyde + NAD+ + H2O <=> 5-Hydroxyindoleacetate + H+ + NADH (R04903, EC 1.2.1.3). Catalysed by aldehyde dehydrogenase (NAD+): CT43_CH1215, CT43_CH2825, dhaS.
* 5-Hydroxykynurenamine <=> 4,6-Dihydroxyquinoline. 5-Hydroxykynurenamine + H2O + Oxygen <=> 4,6-Dihydroxyquinoline + Ammonia + Hydrogen peroxide + H2O (R04908, EC 1.4.3.4). Catalysed by monoamine oxidase: CT43_CH1876, CT43_CH1971.
* L-Selenocysteine <=> L-Selenocystathionine. O-Phosphorylhomoserine + L-Selenocysteine <=> L-Selenocystathionine + Orthophosphate (R04944, EC 2.5.1.48). Catalysed by cystathionine gamma-synthase: metI.
* L-Selenocystathionine <=> Selenohomocysteine. L-Selenocystathionine + H2O <=> Selenohomocysteine + Ammonia + Pyruvate (R04941, EC 4.4.1.13). Catalysed by cysteine-S-conjugate beta-lyase: CT43_CH4273; cysteine-S-conjugate beta-lyase: CT43_CH4909.
* Selenohomocysteine <=> L-Selenomethionine. Selenohomocysteine + 5-Methyltetrahydropteroyltri-L-glutamate <=> L-Selenomethionine + Tetrahydropteroyltri-L-glutamate (R09365, EC 2.1.1.13, 2.1.1.14). Catalysed by 5-methyltetrahydrofolate--homocysteine methyltransferase: metH; 5-methyltetrahydropteroyltriglutamate--homocysteine methyltransferase: metE; methionine synthase / methylenetetrahydrofolate reductase (NADH): CT43_CH4271.
* L-Selenomethionine <=> Methaneselenol. L-Selenomethionine + H2O <=> Methaneselenol + Ammonia + 2-Oxobutanoate (R04770, EC 4.4.1.11). Catalysed by methionine-gamma-lyase: megL.
* L-Selenomethionine <=> Selenomethionyl-tRNA(Met). ATP + L-Selenomethionine + tRNA(Met) <=> AMP + Diphosphate + Selenomethionyl-tRNA(Met) (R04773, EC 6.1.1.10). Catalysed by methionyl-tRNA synthetase: metS (CT43_CH0033), CT43_CH5096.
* L-Selenocysteine <=> L-Selenocystathionine. O-Succinyl-L-homoserine + L-Selenocysteine <=> L-Selenocystathionine + Succinate (R04946, EC 2.5.1.48). Catalysed by cystathionine gamma-synthase: metI.
* 2',3'-Cyclic GMP <=> Guanosine 3'-phosphate. 2',3'-Cyclic GMP + H2O <=> Guanosine 3'-phosphate (R05135, EC 3.1.4.16). Catalysed by 2',3'-cyclic-nucleotide 2'-phosphodiesterase / 3'-nucleotidase: CT43_CH2721, CT43_CH3634, cpdB; 2',3'-cyclic-nucleotide 2'-phosphodiesterase: CT43_CH3720.
* Guanosine 3'-phosphate <=> Guanosine. Guanosine 3'-phosphate + H2O <=> Guanosine + Orthophosphate (R02148, EC 3.1.3.6). Catalysed by 2',3'-cyclic-nucleotide 2'-phosphodiesterase / 3'-nucleotidase: CT43_CH2721, CT43_CH3634, cpdB.
* trans-3-Chloroacrylic acid <=> trans-3-Chloroallyl aldehyde. trans-3-Chloroallyl aldehyde + H2O <=> trans-3-Chloroacrylic acid + 2 H+ (R05237, EC 1.2.1.3). Catalysed by aldehyde dehydrogenase (NAD+): CT43_CH1215, CT43_CH2825, dhaS.
* trans-3-Chloroallyl aldehyde <=> trans-3-Chloro-2-propene-1-ol. trans-3-Chloro-2-propene-1-ol + NAD+ <=> trans-3-Chloroallyl aldehyde + NADH + H+ (R05233, EC 1.1.1.1). Catalysed by alcohol dehydrogenase: CT43_CH2516; acetaldehyde dehydrogenase / alcohol dehydrogenase: CT43_CH4388; alcohol dehydrogenase, propanol-preferring: CT43_CH2184.
* cis-3-Chloroacrylic acid <=> cis-3-Chloroallyl aldehyde. cis-3-Chloroallyl aldehyde + H2O <=> cis-3-Chloroacrylic acid + 2 H+ (R05238, EC 1.2.1.3). Catalysed by aldehyde dehydrogenase (NAD+): CT43_CH1215, CT43_CH2825, dhaS.
* cis-3-Chloroallyl aldehyde <=> cis-3-Chloro-2-propene-1-ol. cis-3-Chloro-2-propene-1-ol + NAD+ <=> cis-3-Chloroallyl aldehyde + NADH + H+ (R05234, EC 1.1.1.1). Catalysed by alcohol dehydrogenase: CT43_CH2516; acetaldehyde dehydrogenase / alcohol dehydrogenase: CT43_CH4388; alcohol dehydrogenase, propanol-preferring: CT43_CH2184.
* Chloroacetic acid <=> Chloroacetaldehyde. Chloroacetaldehyde + NAD+ + H2O <=> Chloroacetic acid + NADH + H+ (R05286, EC 1.2.1.3). Catalysed by aldehyde dehydrogenase (NAD+): CT43_CH1215, CT43_CH2825, dhaS.
* Chloroacetic acid <=> Glycolate. Chloroacetic acid + H2O <=> Glycolate + Hydrochloric acid (R05287, EC 3.8.1.2). Catalysed by 2-haloacid dehalogenase: CT43_CH3258, CT43_CH5448.
* 4-Chlorocatechol <=> 5-Chloro-2-hydroxymuconic semialdehyde. 4-Chlorocatechol + Oxygen <=> 5-Chloro-2-hydroxymuconic semialdehyde (R05406, EC 1.13.11.2). Catalysed by catechol 2,3-dioxygenase: CT43_CH3473, CT43_CH4376.
* Maltose 6'-phosphate <=> Maltose. Maltose 6'-phosphate + H2O <=> Maltose + Orthophosphate (R10486, EC 3.1.3.90). Catalysed by maltose 6'-phosphate phosphatase: CT43_CH0359.
* (S)-2-Aminobutanoate <=> 2-Oxobutanoate. (S)-2-Aminobutanoate + 2-Oxoglutarate <=> 2-Oxobutanoate + L-Glutamate (R10991, EC 2.6.1.42). Catalysed by branched-chain amino acid aminotransferase: ilvE1, ilvE2.
* Isomaltose <=> D-Glucose. Isomaltose + H2O <=> alpha-D-Glucose + D-Glucose (R01718, EC 3.2.1.10). Catalysed by oligo-1,6-glucosidase: malL.
* Acyl-[acyl-carrier protein] <=> Acyl phosphate. Acyl-[acyl-carrier protein] + Orthophosphate <=> Acyl phosphate + Acyl-carrier protein (R12240, EC 2.3.1.274). Catalysed by phosphate acyltransferase: plsX (CT43_CH3853).
* Acyl-[acyl-carrier protein] + Malonyl-[acyl-carrier protein] <=> 3-Oxoacyl-[acyl-carrier protein] + CO2 + Acyl-carrier protein (R02768, EC 2.3.1.179). Catalysed by 3-oxoacyl-[acyl-carrier-protein] synthase II: fabF.

Other genes on the map
* atpB (CT43_CH5351): F0F1 ATP synthase subunit [K02108]
* atpF (CT43_CH5349): F0F1 ATP synthase subunit [K02109]
* atpE (CT43_CH5350): F0F1 ATP synthase subunit [K02110]
* atpA (CT43_CH5347): F0F1 ATP synthase subunit alpha [K02111; EC 7.1.2.2, 7.2.2.1]
* atpD (CT43_CH5345): F0F1 ATP synthase subunit beta [K02112; EC 7.1.2.2, 7.2.2.1]
* atpH (CT43_CH5348): F0F1 ATP synthase subunit delta [K02113]
* atpC (CT43_CH5344): F0F1 ATP synthase subunit epsilon [K02114]
* atpG (CT43_CH5346): F0F1 ATP synthase subunit gamma [K02115]
* ctaD (CT43_CH3948): cytochrome c oxidase polypeptide I [K02274; EC 7.1.1.9]
* ctaD (CT43_CH3949): cytochrome c oxidase polypeptide I [K02274; EC 7.1.1.9]
* ctaC (CT43_CH3950): cytochrome c oxidase polypeptide II [K02275; EC 7.1.1.9]
* ctaE (CT43_CH3947): cytochrome c oxidase polypeptide III [K02276; EC 7.1.1.9]
* ctaF (CT43_CH3946): cytochrome c oxidase polypeptide IVB [K02277; EC 7.1.1.9]
* nagB (CT43_CH4061): glucosamine-6-phosphate deaminase [K02564; EC 3.5.99.6]
* CT43_CH4932: NADH dehydrogenase [K03885; EC 1.6.5.9]
* CT43_CH4998: NADH dehydrogenase [K03885; EC 1.6.5.9]
* CT43_CH5130: NADH dehydrogenase [K03885; EC 1.6.5.9]
* qcrA (CT43_CH1449): menaquinol-cytochrome c reductase iron-sulfur subunit [K03886; EC 7.1.1.8]
* qcrB (CT43_CH1450): cytochrome b6 [K03887; EC 7.1.1.8]
* qcrC (CT43_CH1451): menaquinol-cytochrome c reductase cytochrome c subunit [K03888; EC 7.1.1.8]
* CT43_CH1476: multimodular [K05366; EC 2.4.99.28, 3.4.16.4]
* CT43_CH2245: multimodular [K05366; EC 2.4.99.28, 3.4.16.4]
* dacA (CT43_CH0009): D-alanyl-D-alanine carboxypeptidase [K07258; EC 3.4.16.4]
* CT43_CH1207: D-alanyl-D-alanine carboxypeptidase [K07258; EC 3.4.16.4]
* CT43_CH1397: D-alanyl-D-alanine carboxypeptidase [K07258; EC 3.4.16.4]
* CT43_CH1903: D-alanyl-D-alanine carboxypeptidase [K07258; EC 3.4.16.4]
* CT43_CH2409: D-alanyl-D-alanine carboxypeptidase [K07258; EC 3.4.16.4]
* CT43_CH2482: D-alanyl-D-alanine carboxypeptidase [K07258; EC 3.4.16.4]
* dacF (CT43_CH4083): D-alanyl-D-alanine carboxypeptidase [K07258; EC 3.4.16.4]
* CT43_CH5069: D-alanyl-D-alanine carboxypeptidase [K07258; EC 3.4.16.4]
* CT43_CH5429: D-alanyl-D-alanine carboxypeptidase [K07258; EC 3.4.16.4]
* CT43_CH2011: D-alanyl-D-alanine carboxypeptidase [K07260; EC 3.4.17.14]
* CT43_CH3208: D-alanyl-D-alanine carboxypeptidase [K07260; EC 3.4.17.14]
* CT43_CH3463: D-alanyl-D-alanine carboxypeptidase [K07260; EC 3.4.17.14]
* CT43_CH4533: D-alanyl-D-alanine carboxypeptidase [K07260; EC 3.4.17.14]
* CT43_CH4873: D-alanyl-D-alanine carboxypeptidase [K07260; EC 3.4.17.14]
* CT43_CH3916: stage V sporulation protein D/sporulation specific D,D-transpeptidase [K08384]
* CT43_CH3917: division specific D,D-transpeptidase/cell division protein ftsI [K08724]
* pbpF (CT43_CH1020): multimodular [K12555; EC 2.4.99.28, 3.4.16.4]
* CT43_CH1383: multimodular [K12555; EC 2.4.99.28, 3.4.16.4]
* CT43_CH5415: multimodular [K21464; EC 2.4.99.28, 3.4.16.4]
* CT43_CH2457: penicillin-binding protein transpeptidase [K21465]
* CT43_CH2619: penicillin-binding protein [K21465]
* CT43_CH3054: penicillin-binding protein [K21465]
* CT43_CH4289: penicillin-binding protein [K21465]
* asbD (CT43_CH1937): acyl carrier protein [K24111]
* CT43_CH1084: fumarylacetoacetate hydrolase family protein [K29029; EC 5.3.2.2]

Modules complete in this genome
* Lysine biosynthesis, DAP aminotransferase pathway, aspartate => lysine (M00527)
* Valine/isoleucine biosynthesis, pyruvate => valine / 2-oxobutanoate => isoleucine (M00019)
* Cysteine biosynthesis, serine => cysteine (M00021)
* Shikimate pathway, phosphoenolpyruvate + erythrose-4P => chorismate (M00022)
* Tryptophan biosynthesis, chorismate => tryptophan (M00023)
* Riboflavin biosynthesis, plants and bacteria, GTP => riboflavin/FMN/FAD (M00125)
* Tetrahydrofolate biosynthesis, GTP => THF (M00126)
* C10-C20 isoprenoid biosynthesis, bacteria (M00364)
* Histidine biosynthesis, PRPP => histidine (M00026)
* Ornithine biosynthesis, glutamate => ornithine (M00028)
* De novo purine biosynthesis, PRPP + glutamine => IMP (M00048)
* Adenine ribonucleotide biosynthesis, IMP => ADP,ATP (M00049)
* Guanine ribonucleotide biosynthesis, IMP => GDP,GTP (M00050)
* Pyrimidine ribonucleotide biosynthesis, UMP => UDP/UTP,CDP/CTP (M00052)
* Deoxyribonucleotide biosynthesis, ADP/GDP/CDP/UDP => dATP/dGTP/dCTP/dUTP (M00053)
* Methionine salvage pathway (M00034)
* beta-Oxidation, acyl-CoA synthesis (M00086)
* Polyamine biosynthesis, arginine => agmatine => putrescine => spermidine (M00133)
* GABA biosynthesis, eukaryotes, putrescine => GABA (M00135)
* C1-unit interconversion, prokaryotes (M00140)
* Histidine degradation, histidine => N-formiminoglutamate => glutamate (M00045)
* Citrate cycle, first carbon oxidation, oxaloacetate => 2-oxoglutarate (M00010)
* Citrate cycle, second carbon oxidation, 2-oxoglutarate => oxaloacetate (M00011)
* Glyoxylate cycle (M00012)
* Glycolysis, core module involving three-carbon compounds (M00002)
* Gluconeogenesis, oxaloacetate => fructose-6P (M00003)
* Pentose phosphate pathway (Pentose phosphate cycle) (M00004)
* PRPP biosynthesis, ribose-5P => PRPP (M00005)
* Pentose phosphate pathway, oxidative phase, glucose-6P => ribulose-5P (M00006)
* Glycolysis (Embden-Meyerhof pathway), glucose => pyruvate (M00001)
* NAD biosynthesis, aspartate => quinolinate => NAD (M00115)
* Menaquinone biosynthesis, chorismate (+ polyprenyl-PP) => menaquinol (M00116)
* Pantothenate biosynthesis, valine/L-aspartate => pantothenate (M00119)
* Lysine biosynthesis, acetyl-DAP pathway, aspartate => lysine (M00525)
* Pentose phosphate pathway, non-oxidative phase, fructose-6P => ribose-5P (M00007)
* Citrate cycle (TCA cycle, Krebs cycle) (M00009)
* Proline biosynthesis, glutamate => proline (M00015)
* Methionine biosynthesis, aspartate => homoserine => methionine (M00017)
* Threonine biosynthesis, aspartate => homoserine => threonine (M00018)
* Coenzyme A biosynthesis, pantothenate => CoA (M00120)
* Biotin biosynthesis, pimeloyl-ACP/CoA => biotin (M00123)
* C5 isoprenoid biosynthesis, non-mevalonate pathway (M00096)
* Cytochrome bc1 complex respiratory unit (M00151)
* Cytochrome c oxidase, prokaryotes (M00155)
* UDP-Glc biosynthesis, Glc => UDP-Glc (M00549)
* Glycine cleavage system (M00621)
* Cytochrome aa3-600 menaquinol oxidase (M00416)
* Isoleucine biosynthesis, threonine => 2-oxobutanoate => isoleucine (M00570)
* Pimeloyl-ACP biosynthesis, BioC-BioH pathway, malonyl-ACP => pimeloyl-ACP (M00572)
* F-type ATPase, prokaryotes and chloroplasts (M00157)
* Phosphate acetyltransferase-acetate kinase pathway, acetyl-CoA => acetate (M00579)
* Leucine biosynthesis, 2-oxoisovalerate => 2-oxoisocaproate (M00432)
* Fatty acid biosynthesis, initiation (M00082)
* Fatty acid biosynthesis, elongation (M00083)
* Pyruvate oxidation, pyruvate => acetyl-CoA (M00307)
* Cysteine biosynthesis, methionine => cysteine (M00609)
* Phosphatidylethanolamine (PE) biosynthesis, PA => PS => PE (M00093)
* Arginine biosynthesis, ornithine => arginine (M00844)
* Siroheme biosynthesis, glutamyl-tRNA => siroheme (M00846)
* dTDP-L-Rha biosynthesis, Glc-1P => dTDP-L-Rha (M00793)
* Glycogen biosynthesis, glucose-1P => glycogen/starch (M00854)
* Lipoic acid biosynthesis, animals and bacteria, octanoyl-ACP => dihydrolipoyl-H => dihydrolipoyl-E2 (M00883)
* Proline degradation, proline => glutamate (M00970)
* Proline metabolism (M00972)
* Heme biosynthesis, bacteria, glutamyl-tRNA => coproporphyrin III => heme (M00926)
* UDP-GlcNAc biosynthesis, prokaryotes, Fru-6P => UDP-GlcNAc (M00909)
* Pyridoxal phosphate biosynthesis, R5P + glyceraldehyde-3P + glutamine => pyridoxal-P (M00916)
* Thiamine salvage pathway, HMP/HET => TMP (M00899)
* UDP-MurNAc biosynthesis, Fru-6P => UDP-MurNAc (M00995)
* PreQ1 biosynthesis, GTP => 7-Aminomethyl-7-deazaguanine (M00988)
* UDP-QuiNAc biosynthesis, UDP-GlcNAc => UDP-QuiNAc (M01009)
* UDP-ManNAcA biosynthesis, UDP-GlcNAc => UDP-ManNAcA (M01014)
* Petrobactin biosynthesis, spermidine => petrobactin (M01060)
* Methylcitrate cycle (M00982)
* GDP-Man biosynthesis, Fru-6P => GDP-Man (M01000)
* UDP-XylNAc biosynthesis, UDP-GlcNAc => UDP-XylNAc (M01005)
